Lactobacillus helveticus strain MB2-1 (Tjmoutinho/Lactobacillus): Reactions with no subsystem (part 1 of 2)
Organism: Lactobacillus helveticus
271 reactions and 203 genes.

reaction | equation | compartment | EC | gene rule | PMID
rxn00390_c: N-Acyl-L-aspartate amidohydrolase | H2O + N-Acyl-L-aspartate ⇌ L-Aspartate + Carboxylic acid | cytosol | 3.5.1.15 | 1587_._23_._peg_._1000 | -
rxn12637_c: aminopeptidase | H2O + gly-asp-L ⇌ Glycine + L-Aspartate | cytosol | 3.4.13.18 | 1587_._23_._peg_._688 or 1587_._23_._peg_._1738 | -
rxn12846_c: Gly-Phe aminopeptidase | H2O + Gly-Phe ⇌ Glycine + L-Phenylalanine | cytosol | 3.4.11.2 | 1587_._23_._peg_._688 or 1587_._23_._peg_._1738 | -
rxn12641_c: aminopeptidase | H2O + L-alanylglycine ⇌ Glycine + L-Alanine | cytosol | 3.4.13.18 | 1587_._23_._peg_._688 or 1587_._23_._peg_._1738 | -
rxn12847_c: Gly-Try aminopeptidase | H2O + Gly-Tyr ⇌ Glycine + L-Tyrosine | cytosol | 3.4.11.2 | 1587_._23_._peg_._688 or 1587_._23_._peg_._1738 | -
rxn12646_c: aminopeptidase | H2O + Gly-Gln ⇌ Glycine + L-Glutamine | cytosol | 3.4.13.18 | 1587_._23_._peg_._688 or 1587_._23_._peg_._1738 | -
rxn12844_c: Gly-Cys aminopeptidase | H2O + Gly-Cys ⇌ Glycine + L-Cysteine | cytosol | 3.4.11.2 | 1587_._23_._peg_._688 or 1587_._23_._peg_._1738 | -
rxn12634_c: methionyl aminopeptidase | H2O + gly-glu-L ⇌ L-Glutamate + Glycine | cytosol | - | 1587_._23_._peg_._688 or 1587_._23_._peg_._1738 | -
rxn01210_c: 10-Formyltetrahydrofolate:L-glutamate ligase (ADP-forming) | ATP + L-Glutamate + 10-Formyltetrahydrofolate → ADP + Phosphate + H+ + 10-Formyl-THF-L-glutamate | cytosol | 6.3.2.12, 6.3.2.17 | (1587_._23_._peg_._1356 or 1587_._23_._peg_._914) and (1587_._23_._peg_._1356 or 1587_._23_._peg_._914) | -
rxn12640_c: methionyl aminopeptidase | H2O + ala-L-glu-L ⇌ L-Glutamate + L-Alanine | cytosol | - | 1587_._23_._peg_._688 or 1587_._23_._peg_._1738 | -
rxn02339_c: 4-Hydroxy-L-glutamate:2-oxoglutarate aminotransferase | 2-Oxoglutarate + 4-Hydroxy-L-glutamate ⇌ L-Glutamate + 4-Hydroxy-2-oxoglutarate | cytosol | 2.6.1.23 | 1587_._23_._peg_._819 | -
rxn00181_c: ATP:L-glutamate 1-phosphotransferase | ATP + L-Glutamate + H+ ⇌ ADP + L-Glutamyl 1-phosphate | cytosol | 2.7.2.13 | 1587_._23_._peg_._773 | -
bio1: GramPositiveBiomass auto biomass | 41.2914 ATP + 0.00793966 NAD + 0.00793966 NADP + 0.00793966 CoA + 0.00793966 FAD + 0.00793966 Pyridoxal phosphate + 0.00793966 S-Adenosyl-L-methionine + 0.261005 L-Glutamate + 0.00793966 Heme + 0.00793966 Mn2+ + 0.409331 Glycine + 0.00793966 Zn2+ + 0.267561 L-Alanine + 0.0424026 GTP + 0.323695 L-Lysine + 0.148326 L-Aspartate + 0.00793966 GSH + 0.00793966 Sulfate + 0.193398 L-Arginine + 0.0261242 CTP + 0.261005 L-Glutamine + 0.216753 L-Serine + 0.00793966 TPP + 0.00793966 Cu2+ + 0.113498 L-Methionine + 0.0282247 UTP + 0.00793966 Ca2+ + 0.0544956 L-Tryptophan + 0.176189 L-Phenylalanine + 41.257 H+ + 0.11104 L-Tyrosine + 0.056954 L-Cysteine + 0.00793966 Tetrahydrofolate + 0.00793966 Cl- + 0.34746 L-Leucine + 0.0169513 dATP + 0.00793966 Putrescine + 0.0819482 L-Histidine + 0.161028 L-Proline + 0.148326 L-Asparagine + 0.00793966 Co2+ + 0.307716 L-Valine + 0.186842 L-Threonine + 0.00793966 Calomide + 0.00793966 10-Formyltetrahydrofolate + 0.00793966 K+ + 0.00793966 Riboflavin + 0.00992568 dGTP + 0.00793966 Mg + 0.00793966 Spermidine + 0.270429 L-Isoleucine + 0.00793966 5-Methyltetrahydrofolate + 0.00992568 dCTP + 0.0169513 TTP + 0.00793966 Siroheme + 0.00180606 Bactoprenyl diphosphate + 0.00793966 Fe2+ + 0.00793966 fe3 + 0.00180606 tcam + 0.00793966 ACP + 0.00793966 2-Demethylmenaquinone 8 + 0.00793966 Menaquinone 8 + 0.00858713 phosphatidylethanolamine dioctadecanoyl + 0.00858713 Phosphatidylglycerol dioctadecanoyl + 0.00793966 Ubiquinone-8 + 0.00180606 Peptidoglycan polymer (n subunits) + 0.00180606 glycerol teichoic acid (n=45), linked, unsubstituted + 0.00180606 glycerol teichoic acid (n=45), linked, D-ala substituted + 0.00180606 glycerol teichoic acid (n=45), linked, glucose substituted + 0.00858713 Diisoheptadecanoylphosphatidylethanolamine + 0.00858713 Dianteisoheptadecanoylphosphatidylethanolamine + 0.00858713 Diisoheptadecanoylphosphatidylglycerol + 0.00858713 Dianteisoheptadecanoylphosphatidylglycerol + 0.00180606 Stearoyllipoteichoic acid (n=24), linked, unsubstituted + 0.00180606 Isoheptadecanoyllipoteichoic acid (n=24), linked, unsubstituted + 0.00180606 Anteisoheptadecanoyllipoteichoic acid (n=24), linked, unsubstituted + 0.00180606 Stearoyllipoteichoic acid (n=24), linked, glucose substituted + 0.00180606 Isoheptadecanoyllipoteichoic acid (n=24), linked, glucose substituted + 0.00180606 Anteisoheptadecanoyllipoteichoic acid (n=24), linked, glucose substituted + 0.00180606 Stearoyllipoteichoic acid (n=24), linked, N-acetyl-D-glucosamine + 0.00180606 Isoheptadecanoyllipoteichoic acid (n=24), linked, N-acetyl-D-glucosamine + 0.00180606 Anteisoheptadecanoyllipoteichoic acid (n=24), linked, N-acetyl-D-glucosamine + 0.00180606 Stearoyllipoteichoic acid (n=24), linked, D-alanine substituted + 0.00180606 Isoheptadecanoyllipoteichoic acid (n=24), linked, D-alanine substituted + 0.00180606 Anteisoheptadecanoyllipoteichoic acid (n=24), linked, D-alanine substituted + 0.00858713 Stearoylcardiolipin (B. subtilis) + 0.00858713 Isoheptadecanoylcardiolipin (B. subtilis) + 0.00858713 Anteisoheptadecanoylcardiolipin (B. subtilis) + Protein biosynthesis + DNA replication + RNA transcription → 45.354 H2O + 41.257 ADP + 41.2491 Phosphate + 0.1849 PPi + 0.00793966 Dimethylbenzimidazole + 0.00793966 Cobinamide + Biomass + 0.00793966 apo-ACP + 0.00722423 Peptidoglycan polymer (n-1 subunits) | cytosol | - | - | -
rxn10199_c: Peptidoglycan subunit synthesis | Undecaprenyl-diphospho-N-acetylmuramoyl--N-acetylglucosamine-L-ala-D-glu-meso-2-6-diaminopimeloyl-D-ala-D-ala + Peptidoglycan polymer (n-1 subunits) ⇌ Bactoprenyl diphosphate + Peptidoglycan polymer (n subunits) | cytosol | - | 1587_._23_._peg_._1423 or 1587_._23_._peg_._1994 | -
rxn10195_c: Teichoic acid (glucose substituted) export | Prenol-45n teichoic acid-glucose substituted + Peptidoglycan polymer (n-1 subunits) → H+ + Undecaprenylphosphate + glycerol teichoic acid (n=45), linked, glucose substituted | cytosol | 3.6.3.40 | - | -
rxn10194_c: Teichoic acid (unsubstituted) export | Prenol-45n teichoic acid + Peptidoglycan polymer (n-1 subunits) → H+ + Undecaprenylphosphate + glycerol teichoic acid (n=45), linked, unsubstituted | cytosol | 3.6.3.40 | - | -
rxn10196_c: Teichoic acid (D-alanine substituted) export | Prenol-45n teichoic acid-alanine substituted + Peptidoglycan polymer (n-1 subunits) → H+ + Undecaprenylphosphate + glycerol teichoic acid (n=45), linked, D-ala substituted | cytosol | 3.6.3.40 | - | -
rxn12644_c: methionyl aminopeptidase | H2O + ala-L-Thr-L ⇌ L-Alanine + L-Threonine | cytosol | - | 1587_._23_._peg_._688 or 1587_._23_._peg_._1738 | -
rxn12639_c: aminopeptidase | H2O + Ala-Gln ⇌ L-Alanine + L-Glutamine | cytosol | 3.4.13.18 | 1587_._23_._peg_._688 or 1587_._23_._peg_._1738 | -
rxn12633_c: aminopeptidase | H2O + ala-L-asp-L ⇌ L-Alanine + L-Aspartate | cytosol | 3.4.13.18 | 1587_._23_._peg_._688 or 1587_._23_._peg_._1738 | -
rxn12642_c: aminopeptidase | H2O + Ala-His ⇌ L-Alanine + L-Histidine | cytosol | 3.4.13.18 | 1587_._23_._peg_._688 or 1587_._23_._peg_._1738 | -
rxn12636_c: methionyl aminopeptidase | H2O + H+ + met-L-ala-L ⇌ L-Alanine + L-Methionine | cytosol | - | 1587_._23_._peg_._688 or 1587_._23_._peg_._1738 | -
rxn12635_c: aminopeptidase | H2O + Gly-Met ⇌ Glycine + L-Methionine | cytosol | 3.4.13.18 | 1587_._23_._peg_._688 or 1587_._23_._peg_._1738 | -
rxn12845_c: Gly-Leu aminopeptidase | H2O + Gly-Leu ⇌ Glycine + L-Leucine | cytosol | 3.4.11.2 | 1587_._23_._peg_._688 or 1587_._23_._peg_._1738 | -
rxn03094_c: Glycodeoxycholate amidohydrolase | H2O + Glycodeoxycholate ⇌ Glycine + Deoxycholate | cytosol | 3.5.1.24 | 1587_._23_._peg_._579 | -
rxn12645_c: methionyl aminopeptidase | H2O + gly-asn-L ⇌ Glycine + L-Asparagine | cytosol | - | 1587_._23_._peg_._688 or 1587_._23_._peg_._1738 | -
rxn03095_c: Taurodeoxycholate amidohydrolase | H2O + Taurodeoxycholate ⇌ Taurine + Deoxycholate | cytosol | 3.5.1.24 | 1587_._23_._peg_._579 | -
rxn09310_c: thiazole phosphate synthesis | ATP + L-Tyrosine + L-Cysteine + 1-deoxy-D-xylulose5-phosphate → H2O + CO2 + PPi + AMP + L-Alanine + 2 H+ + 4-Methyl-5--2-phosphoethyl-thiazole + 4-Hydroxy-benzylalcohol | cytosol | - | 1587_._23_._peg_._942 | -
rxn06062_c: O-Acylcarnitine acylhydrolase | H2O + O-Acylcarnitine ⇌ Carboxylic acid + H+ + Carnitine | cytosol | 3.1.1.28 | 1587_._23_._peg_._725 | -
rxn07056_c: rxn07056 | H2O + Amide ⇌ NH3 + Carboxylic acid | cytosol | 3.5.1.1, 3.5.1.12, 3.5.1.19 | 1587_._23_._peg_._1024 or 1587_._23_._peg_._1025 | -
rxn10297_c: isohexadecanoyl-lipoteichoic acid synthesis (n=24), linked, unsubstituted | 24 CDPglycerol + Diglucosyl-1,2 diisohexadecanoylglycerol ⇌ 24 CMP + 24 H+ + Isohexadecanoyllipoteichoic acid (n=24), linked, unsubstituted | cytosol | 2.7.8.12 | 1587_._23_._peg_._575 | -
rxn10324_c: isohexadecanoyl-lipoteichoic acid synthesis (n=24), unlinked, D-alanine substituted | 24 ATP + 24 D-Alanine + Isohexadecanoyllipoteichoic acid (n=24), linked, unsubstituted → 24 PPi + 24 AMP + 48 H+ + Isohexadecanoyllipoteichoic acid (n=24), linked, D-alanine substituted | cytosol | - | 1587_._23_._peg_._2392 | -
rxn10306_c: isohexadecanoyl-lipoteichoic acid synthesis (n=24), linked, glucose substituted | 24 UDP-glucose + Isohexadecanoyllipoteichoic acid (n=24), linked, unsubstituted ⇌ 24 UDP + Isohexadecanoyllipoteichoic acid (n=24), linked, glucose substituted | cytosol | 2.4.1.52 | 1587_._23_._peg_._566 | -
rxn02632_c: (S,S)-Butane-2,3-diol:NAD+ oxidoreductase | NAD + (S,S)-2,3-Butanediol ⇌ NADH + H+ + (S)-Acetoin | cytosol | - | 1587_._23_._peg_._2272 | -
rxn05457_c: [Acyl-carrier-protein] acetyltransferase | CoA + Myristoyl-ACP ⇌ Myristoyl-CoA + ACP | cytosol | - | 1587_._23_._peg_._2303 | -
rxn05459_c: stearyl-ACP:[acyl-carrier-protein] transferase | CoA + H+ + Octodecanoyl-ACP ⇌ strcoa + ACP | cytosol | 2.3.1.3 | 1587_._23_._peg_._2303 | -
rxn05453_c: 13-methyl-tetra-decanoyl-ACP:[acyl-carrier-protein] transferase | CoA + 2 H+ + 13-methyl-tetra-decanoyl-ACP ⇌ fa3coa + ACP | cytosol | 2.3.1.0 | 1587_._23_._peg_._2303 | -
rxn05358_c: 2-methylbutanoyl-CoA:[acyl-carrier-protein] transferase | 2-Methylbutyryl-CoA + ACP ⇌ CoA + H+ + 2-methylbutyryl-ACP | cytosol | 2.3.1.0 | 1587_._23_._peg_._2303 | -
rxn05359_c: 4-methyl-3-oxo-hexanoyl-ACP:malonyl-[acyl-carrier-protein] C-acyltransferase (decarboxylating) | Malonyl-acyl-carrierprotein- + 2-methylbutyryl-ACP → CO2 + ACP + 4-methyl-3-oxo-hexanoyl-ACP | cytosol | 2.3.1.0 | 1587_._23_._peg_._2301 and 1587_._23_._peg_._2305 | -
rxn05408_c: 2-methylpropionyl-CoA:[acyl-carrier-protein] transferase | Isobutyryl-CoA + ACP ⇌ CoA + H+ + isobutyryl-ACP | cytosol | 2.3.1.0 | 1587_._23_._peg_._2303 | -
rxn05409_c: 2-methylpropionyl-ACP:malonyl-[acyl-carrier-protein] C-acyltransferase (decarboxylating) | Malonyl-acyl-carrierprotein- + isobutyryl-ACP → CO2 + ACP + 4-methyl-3-oxo-pentanoyl-ACP | cytosol | 2.3.1.0 | 1587_._23_._peg_._2301 and 1587_._23_._peg_._2305 | -
rxn05452_c: 14-methyl-hexa-decanoyl-ACP:[acyl-carrier-protein] transferase | CoA + 2 H+ + 14-methyl-hexa-decanoyl-ACP ⇌ fa12coa + ACP | cytosol | 2.3.1.0 | 1587_._23_._peg_._2303 | -
rxn10215_c: anteisoheptadecanoyl-1-acylglycerol-3-phosphate O-acyltransferase | fa12coa + 1-anteisoheptadecanoyl-sn-glycerol 3-phosphate → CoA + H+ + 1,2-dianteisoheptadecanoyl-sn-glycerol 3-phosphate | cytosol | 2.3.1.51 | - | -
rxn10221_c: anteisoheptadecanoyl-phosphatidate cytidylyltransferase | CTP + 1,2-dianteisoheptadecanoyl-sn-glycerol 3-phosphate ⇌ PPi + H+ + CDP-1,2-dianteisoheptadecanoylglycerol | cytosol | 2.7.7.41 | 1587_._23_._peg_._1608 | -
rxn10260_c: anteisoheptadecanoyl-CDPdiacylglycerol:sn-glycerol-3-phosphate 3-phosphatidyltransferase | Glycerol-3-phosphate + CDP-1,2-dianteisoheptadecanoylglycerol ⇌ CMP + Dianteisoheptadecanoylphosphatidylglycerophosphate | cytosol | 2.7.8.5 | 1587_._23_._peg_._737 | -
rxn10266_c: anteisoheptadecanoyl-Phosphatidylglycerophosphate phosphohydrolase | H2O + Dianteisoheptadecanoylphosphatidylglycerophosphate → Phosphate + H+ + Dianteisoheptadecanoylphosphatidylglycerol | cytosol | 3.1.3.27 | - | -
rxn10338_c: anteisoheptadecanoyl-cardiolipin synthase | 2 Dianteisoheptadecanoylphosphatidylglycerol → Glycerol + Anteisoheptadecanoylcardiolipin (B. subtilis) | cytosol | - | - | -
rxn08669_c: Glycerophosphodiester phosphodiesterase (Glycerophosphoglycerol) | H2O + Glycerophosphoglycerol ⇌ H+ + Glycerol-3-phosphate + Glycerol | cytosol | 3.1.4.46 | 1587_._23_._peg_._474 or 1587_._23_._peg_._475 or 1587_._23_._peg_._544 | -
rxn10262_c: isopentadecanoyl-CDPdiacylglycerol:sn-glycerol-3-phosphate 3-phosphatidyltransferase | Glycerol-3-phosphate + CDP-1,2-diisopentadecanoylglycerol ⇌ CMP + Diisopentadecanoylphosphatidylglycerophosphate | cytosol | 2.7.8.5 | 1587_._23_._peg_._737 | -
rxn10263_c: anteisopentadecanoyl-CDPdiacylglycerol:sn-glycerol-3-phosphate 3-phosphatidyltransferase | Glycerol-3-phosphate + CDP-1,2-dianteisopentadecanoylglycerol ⇌ CMP + Dianteisopentadecanoylphosphatidylglycerophosphate | cytosol | 2.7.8.5 | 1587_._23_._peg_._737 | -
rxn09111_c: Phosphatidylglycerol synthase (n-C16:0) | Glycerol-3-phosphate + CDP-1,2-dihexadecanoylglycerol ⇌ CMP + Phosphatidylglycerophosphate dihexadecanoyl | cytosol | 2.7.8.5 | 1587_._23_._peg_._737 | -
rxn09114_c: Phosphatidylglycerol synthase (n-C18:1) | Glycerol-3-phosphate + CDP-1,2-dioctadec-11-enoylglycerol ⇌ CMP + Phosphatidylglycerophosphate dioctadec-11-enoyl | cytosol | 2.7.8.5 | 1587_._23_._peg_._737 | -
rxn10264_c: isohexadecanoyl-CDPdiacylglycerol:sn-glycerol-3-phosphate 3-phosphatidyltransferase | Glycerol-3-phosphate + CDP-1,2-diisohexadecanoylglycerol ⇌ CMP + Diisohexadecanoylphosphatidylglycerophosphate | cytosol | 2.7.8.5 | 1587_._23_._peg_._737 | -
rxn09113_c: Phosphatidylglycerol synthase (n-C18:0) | Glycerol-3-phosphate + CDP-1,2-dioctadecanoylglycerol ⇌ CMP + Phosphatidylglycerophosphate dioctadecanoyl | cytosol | 2.7.8.5 | 1587_._23_._peg_._737 | -
rxn09110_c: Phosphatidylglycerol synthase (n-C14:1) | Glycerol-3-phosphate + CDP-1,2-ditetradec-7-enoylglycerol ⇌ CMP + Phosphatidylglycerophosphate ditetradec-7-enoyl | cytosol | 2.7.8.5 | 1587_._23_._peg_._737 | -
rxn09109_c: Phosphatidylglycerol synthase (n-C14:0) | Glycerol-3-phosphate + CDP-1,2-ditetradecanoylglycerol ⇌ CMP + Phosphatidylglycerophosphate ditetradecanoyl | cytosol | 2.7.8.5 | 1587_._23_._peg_._737 | -
rxn10259_c: isoheptadecanoyl-CDPdiacylglycerol:sn-glycerol-3-phosphate 3-phosphatidyltransferase | Glycerol-3-phosphate + CDP-1,2-diisoheptadecanoylglycerol ⇌ CMP + Diisoheptadecanoylphosphatidylglycerophosphate | cytosol | 2.7.8.5 | 1587_._23_._peg_._737 | -
rxn10265_c: isoheptadecanoyl-Phosphatidylglycerophosphate phosphohydrolase | H2O + Diisoheptadecanoylphosphatidylglycerophosphate → Phosphate + H+ + Diisoheptadecanoylphosphatidylglycerol | cytosol | 3.1.3.27 | - | -
rxn10337_c: isoheptadecanoyl-cardiolipin synthase | 2 Diisoheptadecanoylphosphatidylglycerol → Glycerol + Isoheptadecanoylcardiolipin (B. subtilis) | cytosol | - | - | -
rxn10261_c: isotetradecanoyl-CDPdiacylglycerol:sn-glycerol-3-phosphate 3-phosphatidyltransferase | Glycerol-3-phosphate + CDP-1,2-diisotetradecanoylglycerol ⇌ CMP + Diisotetradecanoylphosphatidylglycerophosphate | cytosol | 2.7.8.5 | 1587_._23_._peg_._737 | -
rxn09108_c: Phosphatidylglycerol synthase (n-C12:0) | Glycerol-3-phosphate + CDP-1,2-didodecanoylglycerol ⇌ CMP + Phosphatidylglycerophosphate didodecanoyl | cytosol | 2.7.8.5 | 1587_._23_._peg_._737 | -
rxn09112_c: Phosphatidylglycerol synthase (n-C16:1) | Glycerol-3-phosphate + CDP-1,2-dihexadec-9-enoylglycerol ⇌ CMP + Phosphatidylglycerophosphate dihexadec-9-enoyl | cytosol | 2.7.8.5 | 1587_._23_._peg_._737 | -
rxn08822_c: Lysophospholipase L2 (2-acylglycerophosphotidate, n-C18:0) | 2 H+ + Glycerol-3-phosphate + ocdca → H2O + 2-octadecanoyl-sn-glycerol 3-phosphate | cytosol | 3.1.1.5 | - | -
rxn09128_c: Phospholipase A1 (phosphatidate, n-C18:0) (periplasm) | H+ + ocdca + 2-octadecanoyl-sn-glycerol 3-phosphate → H2O + 1,2-dioctadecanoyl-sn-glycerol 3-phosphate | cytosol | 3.1.1.32 | - | -
rxn08311_c: CDP-diacylglycerol synthetase (n-C18:0) | CTP + 1,2-dioctadecanoyl-sn-glycerol 3-phosphate ⇌ PPi + H+ + CDP-1,2-dioctadecanoylglycerol | cytosol | 2.7.7.41 | 1587_._23_._peg_._1608 | -
rxn09067_c: Phosphatidate phosphatase (n-C18:0) | H2O + 1,2-dioctadecanoyl-sn-glycerol 3-phosphate → Phosphate + H+ + 1,2-Diacyl-sn-glycerol dioctadecanoyl | cytosol | 3.1.3.4 | - | -
rxn10282_c: stearoyl-UDP-glucosyltransferase (monoglucosyl) | UDP-glucose + 1,2-Diacyl-sn-glycerol dioctadecanoyl → UDP + Monoglucosyl-1,2 distearoylglycerol | cytosol | - | - | -
rxn10273_c: stearoyl-UDP-glucosyltransferase (diglucosyl) | UDP-glucose + Monoglucosyl-1,2 distearoylglycerol → UDP + Diglucosyl-1,2 distearoylglycerol | cytosol | - | - | -
rxn10291_c: stearoyl-lipoteichoic acid synthesis (n=24), linked, unsubstituted | 24 CDPglycerol + Diglucosyl-1,2 distearoylglycerol ⇌ 24 CMP + 24 H+ + Stearoyllipoteichoic acid (n=24), linked, unsubstituted | cytosol | 2.7.8.12 | 1587_._23_._peg_._575 | -
rxn10300_c: stearoyl-lipoteichoic acid synthesis (n=24), linked, glucose substituted | 24 UDP-glucose + Stearoyllipoteichoic acid (n=24), linked, unsubstituted ⇌ 24 UDP + Stearoyllipoteichoic acid (n=24), linked, glucose substituted | cytosol | 2.4.1.52 | 1587_._23_._peg_._566 | -
rxn10318_c: stearoyl-lipoteichoic acid synthesis (n=24), unlinked, D-alanine substituted | 24 ATP + 24 D-Alanine + Stearoyllipoteichoic acid (n=24), linked, unsubstituted → 24 PPi + 24 AMP + 48 H+ + Stearoyllipoteichoic acid (n=24), linked, D-alanine substituted | cytosol | - | 1587_._23_._peg_._2392 | -
rxn10309_c: stearoyl-lipoteichoic acid synthesis (n=24), linked, N-acetylglucosamine substituted | 24 UDP-N-acetylglucosamine + Stearoyllipoteichoic acid (n=24), linked, unsubstituted → 24 UDP + Stearoyllipoteichoic acid (n=24), linked, N-acetyl-D-glucosamine | cytosol | 2.7.8.- | - | -
rxn10205_c: isoheptadecanoyl-glycerol-3-phosphate O-acyltransferase | Glycerol-3-phosphate + fa11coa → CoA + 1-isoheptadecanoyl-sn-glycerol 3-phosphate | cytosol | 2.3.1.15 | - | -
rxn10214_c: isoheptadecanoyl-1-acylglycerol-3-phosphate O-acyltransferase | fa11coa + 1-isoheptadecanoyl-sn-glycerol 3-phosphate → CoA + H+ + 1,2-diisoheptadecanoyl-sn-glycerol 3-phosphate | cytosol | 2.3.1.51 | - | -
rxn10220_c: isoheptadecanoyl-phosphatidate cytidylyltransferase | CTP + 1,2-diisoheptadecanoyl-sn-glycerol 3-phosphate ⇌ PPi + H+ + CDP-1,2-diisoheptadecanoylglycerol | cytosol | 2.7.7.41 | 1587_._23_._peg_._1608 | -
rxn10226_c: isoheptadecanoyl-CDPdiacylglycerol-serine O-phosphatidyltransferase | L-Serine + CDP-1,2-diisoheptadecanoylglycerol → CMP + 2 H+ + Diisoheptadecanoylphosphatidylserine | cytosol | 2.7.8.8 | - | -
rxn10232_c: isoheptadecanoyl-phosphatidylserine decarboxylase | 2 H+ + Diisoheptadecanoylphosphatidylserine → CO2 + Diisoheptadecanoylphosphatidylethanolamine | cytosol | 4.1.1.65 | - | -
rxn10238_c: isoheptadecanoyl-phosphatidic acid phosphatase | H2O + 1,2-diisoheptadecanoyl-sn-glycerol 3-phosphate → Phosphate + H+ + 1,2-Diisoheptadecanoyl-sn-glycerol | cytosol | 3.1.3.4 | - | -
rxn10283_c: isoheptadecanoyl-UDP-glucosyltransferase (monoglucosyl) | UDP-glucose + 1,2-Diisoheptadecanoyl-sn-glycerol → UDP + Monoglucosyl-1,2 diisoheptadecanoylglycerol | cytosol | - | - | -
rxn10274_c: isoheptadecanoyl-UDP-glucosyltransferase (diglucosyl) | UDP-glucose + Monoglucosyl-1,2 diisoheptadecanoylglycerol → UDP + Diglucosyl-1,2 diisoheptadecanoylglycerol | cytosol | - | - | -
rxn10292_c: isoheptadecanoyl-lipoteichoic acid synthesis (n=24), linked, unsubstituted | 24 CDPglycerol + Diglucosyl-1,2 diisoheptadecanoylglycerol ⇌ 24 CMP + 24 H+ + Isoheptadecanoyllipoteichoic acid (n=24), linked, unsubstituted | cytosol | 2.7.8.12 | 1587_._23_._peg_._575 | -
rxn10301_c: isoheptadecanoyl-lipoteichoic acid synthesis (n=24), linked, glucose substituted | 24 UDP-glucose + Isoheptadecanoyllipoteichoic acid (n=24), linked, unsubstituted ⇌ 24 UDP + Isoheptadecanoyllipoteichoic acid (n=24), linked, glucose substituted | cytosol | 2.4.1.52 | 1587_._23_._peg_._566 | -
rxn10319_c: isoheptadecanoyl-lipoteichoic acid synthesis (n=24), unlinked, D-alanine substituted | 24 ATP + 24 D-Alanine + Isoheptadecanoyllipoteichoic acid (n=24), linked, unsubstituted → 24 PPi + 24 AMP + 48 H+ + Isoheptadecanoyllipoteichoic acid (n=24), linked, D-alanine substituted | cytosol | - | 1587_._23_._peg_._2392 | -
rxn10310_c: isoheptadecanoyl-lipoteichoic acid synthesis (n=24), linked, N-acetylglucosamine substituted | 24 UDP-N-acetylglucosamine + Isoheptadecanoyllipoteichoic acid (n=24), linked, unsubstituted → 24 UDP + Isoheptadecanoyllipoteichoic acid (n=24), linked, N-acetyl-D-glucosamine | cytosol | 2.7.8.- | - | -
rxn10206_c: anteisoheptadecanoyl-glycerol-3-phosphate O-acyltransferase | Glycerol-3-phosphate + fa12coa → CoA + 1-anteisoheptadecanoyl-sn-glycerol 3-phosphate | cytosol | 2.3.1.15 | - | -
rxn10227_c: anteisoheptadecanoyl-CDPdiacylglycerol-serine O-phosphatidyltransferase | L-Serine + CDP-1,2-dianteisoheptadecanoylglycerol → CMP + 2 H+ + Dianteisoheptadecanoylphosphatidylserine | cytosol | 2.7.8.8 | - | -
rxn10233_c: anteisoheptadecanoyl-phosphatidylserine decarboxylase | 2 H+ + Dianteisoheptadecanoylphosphatidylserine → CO2 + Dianteisoheptadecanoylphosphatidylethanolamine | cytosol | 4.1.1.65 | - | -
rxn10239_c: anteisoheptadecanoyl-phosphatidic acid phosphatase | H2O + 1,2-dianteisoheptadecanoyl-sn-glycerol 3-phosphate → Phosphate + H+ + 1,2-Dianteisoheptadecanoyl-sn-glycerol | cytosol | 3.1.3.4 | - | -
rxn10284_c: anteisoheptadecanoyl-UDP-glucosyltransferase (monoglucosyl) | UDP-glucose + 1,2-Dianteisoheptadecanoyl-sn-glycerol → UDP + Monoglucosyl-1,2 dianteisoheptadecanoylglycerol | cytosol | - | - | -
rxn10275_c: anteisoheptadecanoyl-UDP-glucosyltransferase (diglucosyl) | UDP-glucose + Monoglucosyl-1,2 dianteisoheptadecanoylglycerol → UDP + Diglucosyl-1,2 dianteisoheptadecanoylglycerol | cytosol | - | - | -
rxn10293_c: anteisoheptadecanoyl-lipoteichoic acid synthesis (n=24), linked, unsubstituted | 24 CDPglycerol + Diglucosyl-1,2 dianteisoheptadecanoylglycerol ⇌ 24 CMP + 24 H+ + Anteisoheptadecanoyllipoteichoic acid (n=24), linked, unsubstituted | cytosol | 2.7.8.12 | 1587_._23_._peg_._575 | -
rxn10302_c: anteisoheptadecanoyl-lipoteichoic acid synthesis (n=24), linked, glucose substituted | 24 UDP-glucose + Anteisoheptadecanoyllipoteichoic acid (n=24), linked, unsubstituted ⇌ 24 UDP + Anteisoheptadecanoyllipoteichoic acid (n=24), linked, glucose substituted | cytosol | 2.4.1.52 | 1587_._23_._peg_._566 | -
rxn10320_c: anteisoheptadecanoyl-lipoteichoic acid synthesis (n=24), unlinked, D-alanine substituted | 24 ATP + 24 D-Alanine + Anteisoheptadecanoyllipoteichoic acid (n=24), linked, unsubstituted → 24 PPi + 24 AMP + 48 H+ + Anteisoheptadecanoyllipoteichoic acid (n=24), linked, D-alanine substituted | cytosol | - | 1587_._23_._peg_._2392 | -
rxn10311_c: anteisoheptadecanoyl-lipoteichoic acid synthesis (n=24), linked, N-acetylglucosamine substituted | 24 UDP-N-acetylglucosamine + Anteisoheptadecanoyllipoteichoic acid (n=24), linked, unsubstituted → 24 UDP + Anteisoheptadecanoyllipoteichoic acid (n=24), linked, N-acetyl-D-glucosamine | cytosol | 2.7.8.- | - | -
rxn05451_c: 12-methyl-tetra-decanoyl-ACP:[acyl-carrier-protein] transferase | CoA + 2 H+ + 12-methyl-tetra-decanoyl-ACP ⇌ fa4coa + ACP | cytosol | 2.3.1.0 | 1587_._23_._peg_._2303 | -
rxn05455_c: 12-methyl-tridecanoyl-ACP:[acyl-carrier-protein] transferase | CoA + 2 H+ + 12-methyl-tridecanoyl-ACP ⇌ fa1coa + ACP | cytosol | 2.3.1.0 | 1587_._23_._peg_._2303 | -
rxn05454_c: 15-methyl-hexa-decanoyl-ACP:[acyl-carrier-protein] transferase | CoA + 2 H+ + 15-methyl-hexa-decanoyl-ACP ⇌ fa11coa + ACP | cytosol | 2.3.1.0 | 1587_._23_._peg_._2303 | -
rxn05456_c: 14-methyl-pentadecanoyl-ACP:[acyl-carrier-protein] transferase | CoA + 2 H+ + 14-methyl-pentadecanoyl-ACP ⇌ fa6coa + ACP | cytosol | 2.3.1.0 | 1587_._23_._peg_._2303 | -
rxn05383_c: 3-methylbutanoyl-CoA:[acyl-carrier-protein] transferase | Isovaleryl-CoA + ACP ⇌ CoA + H+ + isovaleryl-ACP | cytosol | 2.3.1.0 | 1587_._23_._peg_._2303 | -
rxn05384_c: 3-methylbutanoyl-ACP:malonyl-[acyl-carrier-protein] C-acyltransferase (decarboxylating) | Malonyl-acyl-carrierprotein- + isovaleryl-ACP → CO2 + ACP + 5-methyl-3-oxo-hexanoyl-ACP | cytosol | 2.3.1.0 | 1587_._23_._peg_._2301 and 1587_._23_._peg_._2305 | -
rxn05385_c: 5-methyl-3-oxo-hexanoyl-ACP:NADP+ oxidoreductase | NADPH + H+ + 5-methyl-3-oxo-hexanoyl-ACP → NADP + 5-methyl-3-hydroxy-hexanoyl-ACP | cytosol | 1.1.1.0 | - | -
rxn05386_c: 5-methyl-3-hydroxy-hexanoyl-ACP hydro-lyase | 5-methyl-3-hydroxy-hexanoyl-ACP → H2O + 5-methyl-trans-hex-2-enoyl-ACP | cytosol | 4.2.1.0 | - | -
rxn05439_c: 5-methyl-trans-hex-2-enoyl-ACP:NAD+ oxidoreductase (A-specific) | NADH + H+ + 5-methyl-trans-hex-2-enoyl-ACP → NAD + 5-methyl-hexanoyl-ACP | cytosol | 1.3.1.0 | 1587_._23_._peg_._2295 | -
rxn05388_c: 5-methyl-hexanoyl-ACP:malonyl-[acyl-carrier-protein] C-acyltransferase (decarboxylating) | Malonyl-acyl-carrierprotein- + 5-methyl-hexanoyl-ACP → CO2 + ACP + 7-methyl-3-oxo-octanoyl-ACP | cytosol | 2.3.1.0 | 1587_._23_._peg_._2301 and 1587_._23_._peg_._2305 | -
rxn05389_c: 7-methyl-3-oxo-octanoyl-ACP:NADP+ oxidoreductase | NADPH + H+ + 7-methyl-3-oxo-octanoyl-ACP → NADP + 7-methyl-3-hydroxy-octanoyl-ACP | cytosol | 1.1.1.0 | - | -
rxn05390_c: 7-methyl-3-hydroxy-octanoyl-ACP hydro-lyase | 7-methyl-3-hydroxy-octanoyl-ACP → H2O + 7-methyl-trans-oct-2-enoyl-ACP | cytosol | 4.2.1.0 | - | -
rxn05440_c: 7-methyl-trans-oct-2-enoyl-ACP:NAD+ oxidoreductase (A-specific) | NADH + H+ + 7-methyl-trans-oct-2-enoyl-ACP → NAD + 7-methyl-octanoyl-ACP | cytosol | 1.3.1.0 | 1587_._23_._peg_._2295 | -
rxn05392_c: 7-methyl-octanoyl-ACP:malonyl-[acyl-carrier-protein] C-acyltransferase (decarboxylating) | Malonyl-acyl-carrierprotein- + 7-methyl-octanoyl-ACP → CO2 + ACP + 9-methyl-3-oxo-decanoyl-ACP | cytosol | 2.3.1.0 | 1587_._23_._peg_._2301 and 1587_._23_._peg_._2305 | -
rxn05393_c: 9-methyl-3-oxo-decanoyl-ACP:NADP+ oxidoreductase | NADPH + H+ + 9-methyl-3-oxo-decanoyl-ACP → NADP + 9-methyl-3-hydroxy-decanoyl-ACP | cytosol | 1.1.1.0 | - | -
rxn05394_c: 9-methyl-3-hydroxy-decanoyl-ACP hydro-lyase | 9-methyl-3-hydroxy-decanoyl-ACP → H2O + 9-methyl-trans-dec-2-enoyl-ACP | cytosol | 4.2.1.0 | - | -
rxn05441_c: 9-methyl-trans-dec-2-enoyl-ACP:NAD+ oxidoreductase (A-specific) | NADH + H+ + 9-methyl-trans-dec-2-enoyl-ACP → NAD + 9-methyl-decanoyl-ACP | cytosol | 1.3.1.0 | 1587_._23_._peg_._2295 | -
rxn05396_c: 9-methyl-decanoyl-ACP:malonyl-[acyl-carrier-protein] C-acyltransferase (decarboxylating) | Malonyl-acyl-carrierprotein- + 9-methyl-decanoyl-ACP → CO2 + ACP + 11-methyl-3-oxo-dodecanoyl-ACP | cytosol | 2.3.1.0 | 1587_._23_._peg_._2301 and 1587_._23_._peg_._2305 | -
rxn05397_c: 11-methyl-3-oxo-dodecanoyl-ACP:NADP+ oxidoreductase | NADPH + H+ + 11-methyl-3-oxo-dodecanoyl-ACP → NADP + 11-methyl-3-hydroxy-dodecanoyl-ACP | cytosol | 1.1.1.0 | - | -
rxn05398_c: 11-methyl-3-hydroxy-dodecanoyl-ACP hydro-lyase | 11-methyl-3-hydroxy-dodecanoyl-ACP → H2O + 11-methyl-trans-dodec-2-enoyl-ACP | cytosol | 4.2.1.0 | - | -
rxn05442_c: 11-methyl-trans-dodec-2-enoyl-ACP:NAD+ oxidoreductase (A-specific) | NADH + H+ + 11-methyl-trans-dodec-2-enoyl-ACP → NAD + 11-methyl-dodecanoyl-ACP | cytosol | 1.3.1.0 | 1587_._23_._peg_._2295 | -
rxn05400_c: 11-methyl-dodecanoyl-ACP:malonyl-[acyl-carrier-protein] C-acyltransferase (decarboxylating) | Malonyl-acyl-carrierprotein- + 11-methyl-dodecanoyl-ACP → CO2 + ACP + 13-methyl-3-oxo-tetra-decanoyl-ACP | cytosol | 2.3.1.0 | 1587_._23_._peg_._2301 and 1587_._23_._peg_._2305 | -
rxn05401_c: 13-methyl-3-oxo-tetra-decanoyl-ACP:NADP+ oxidoreductase | NADPH + H+ + 13-methyl-3-oxo-tetra-decanoyl-ACP → NADP + 13-methyl-3-hydroxy-tetra-decanoyl-ACP | cytosol | 1.1.1.0 | - | -
rxn05402_c: 13-methyl-3-hydroxy-tetra-decanoyl-ACP hydro-lyase | 13-methyl-3-hydroxy-tetra-decanoyl-ACP → H2O + 13-methyl-trans-tetra-dec-2-enoyl-ACP | cytosol | 4.2.1.0 | - | -
rxn05443_c: 13-methyl-trans-tetra-dec-2-enoyl-ACP:NAD+ oxidoreductase (A-specific) | NADH + H+ + 13-methyl-trans-tetra-dec-2-enoyl-ACP → NAD + 13-methyl-tetra-decanoyl-ACP | cytosol | 1.3.1.0 | 1587_._23_._peg_._2295 | -
rxn05404_c: 13-methyl-tetra-decanoyl-ACP:malonyl-[acyl-carrier-protein] C-acyltransferase (decarboxylating) | Malonyl-acyl-carrierprotein- + 13-methyl-tetra-decanoyl-ACP → CO2 + ACP + 15-methyl-3-oxo-hexa-decanoyl-ACP | cytosol | 2.3.1.0 | 1587_._23_._peg_._2301 and 1587_._23_._peg_._2305 | -
rxn05405_c: 15-methyl-3-oxo-hexa-decanoyl-ACP:NADP+ oxidoreductase | NADPH + H+ + 15-methyl-3-oxo-hexa-decanoyl-ACP → NADP + 15-methyl-3-hydroxy-hexa-decanoyl-ACP | cytosol | 1.1.1.0 | - | -
rxn05406_c: 15-methyl-3-hydroxy-hexa-decanoyl-ACP hydro-lyase | 15-methyl-3-hydroxy-hexa-decanoyl-ACP → H2O + 15-methyl-trans-hexa-dec-2-enoyl-ACP | cytosol | 4.2.1.0 | - | -
rxn05444_c: 15-methyl-trans-hexa-dec-2-enoyl-ACP:NAD+ oxidoreductase (A-specific) | NADH + H+ + 15-methyl-trans-hexa-dec-2-enoyl-ACP → NAD + 15-methyl-hexa-decanoyl-ACP | cytosol | 1.3.1.0 | 1587_._23_._peg_._2295 | -
rxn05360_c: 4-methyl-3-oxo-hexanoyl-ACP:NADP+ oxidoreductase | NADPH + H+ + 4-methyl-3-oxo-hexanoyl-ACP → NADP + 4-methyl-3-hydroxy-hexanoyl-ACP | cytosol | 1.1.1.0 | - | -
rxn05361_c: 4-methyl-3-hydroxy-hexanoyl-ACP hydro-lyase | 4-methyl-3-hydroxy-hexanoyl-ACP → H2O + 4-methyl-trans-hex-2-enoyl-ACP | cytosol | 4.2.1.0 | - | -
rxn05433_c: 4-methyl-trans-hex-2-enoyl-ACP:NAD+ oxidoreductase (A-specific) | NADH + H+ + 4-methyl-trans-hex-2-enoyl-ACP → NAD + 4-methyl-hexanoyl-ACP | cytosol | 1.3.1.0 | 1587_._23_._peg_._2295 | -
rxn05363_c: 4-methyl-hexanoyl-ACP:malonyl-[acyl-carrier-protein] C-acyltransferase (decarboxylating) | Malonyl-acyl-carrierprotein- + 4-methyl-hexanoyl-ACP → CO2 + ACP + 6-methyl-3-oxo-octanoyl-ACP | cytosol | 2.3.1.0 | 1587_._23_._peg_._2301 and 1587_._23_._peg_._2305 | -
rxn05364_c: 6-methyl-3-oxo-octanoyl-ACP:NADP+ oxidoreductase | NADPH + H+ + 6-methyl-3-oxo-octanoyl-ACP → NADP + 6-methyl-3-hydroxy-octanoyl-ACP | cytosol | 1.1.1.0 | - | -
rxn05365_c: 6-methyl-3-hydroxy-octanoyl-ACP hydro-lyase | 6-methyl-3-hydroxy-octanoyl-ACP → H2O + 6-methyl-trans-oct-2-enoyl-ACP | cytosol | 4.2.1.0 | - | -
rxn05434_c: 6-methyl-trans-oct-2-enoyl-ACP:NAD+ oxidoreductase (A-specific) | NADH + H+ + 6-methyl-trans-oct-2-enoyl-ACP → NAD + 6-methyl-octanoyl-ACP | cytosol | 1.3.1.0 | 1587_._23_._peg_._2295 | -
rxn05367_c: 6-methyl-octanoyl-ACP:malonyl-[acyl-carrier-protein] C-acyltransferase (decarboxylating) | Malonyl-acyl-carrierprotein- + 6-methyl-octanoyl-ACP → CO2 + ACP + 8-methyl-3-oxo-decanoyl-ACP | cytosol | 2.3.1.0 | 1587_._23_._peg_._2301 and 1587_._23_._peg_._2305 | -
rxn05368_c: 8-methyl-3-oxo-decanoyl-ACP:NADP+ oxidoreductase | NADPH + H+ + 8-methyl-3-oxo-decanoyl-ACP → NADP + 8-methyl-3-hydroxy-decanoyl-ACP | cytosol | 1.1.1.0 | - | -
rxn05369_c: 8-methyl-3-hydroxy-decanoyl-ACP hydro-lyase | 8-methyl-3-hydroxy-decanoyl-ACP → H2O + 8-methyl-trans-dec-2-enoyl-ACP | cytosol | 4.2.1.0 | - | -
rxn05435_c: 8-methyl-trans-dec-2-enoyl-ACP:NAD+ oxidoreductase (A-specific) | NADH + H+ + 8-methyl-trans-dec-2-enoyl-ACP → NAD + 8-methyl-decanoyl-ACP | cytosol | 1.3.1.0 | 1587_._23_._peg_._2295 | -